Transport, Nuclear in an organism or community that the file does not name
Subsystem of BC07_30 (blhansen/GEM_method_review), a genome-scale metabolic model of an organism or community that the file does not name. It holds 10 reactions.
The model file names no subsystems; reactions are grouped by the subsystem or pathway that their identifiers have in BiGG, VMH, KEGG or MetaCyc, so a group may be only a fragment of its pathway.

1. hydrogen peroxide nuclear transport
   hydrogen peroxide [cytoplasm] ⇌ hydrogen peroxide [nucleus]

2. H2O transport, nuclear
   H2O [nucleus] ⇌ H2O [cytoplasm]

3. inositol 1,3,4,5,6-pentakisphosphate nuclear transport (diffusion)
   myo-inositol 1,3,4,5,6-pentakisphosphate(10-) [cytoplasm] ⇌ myo-inositol 1,3,4,5,6-pentakisphosphate(10-) [nucleus]

4. inositol hexakisphosphate nuclear transport (diffusion)
   myo-inositol hexakisphosphate(12-) [cytoplasm] ⇌ myo-inositol hexakisphosphate(12-) [nucleus]

5. superoxide anion transport via diffusion (nucleus)
   superoxide [cytoplasm] ⇌ superoxide [nucleus]

6. O2 nuclear transport
   dioxygen [cytoplasm] ⇌ dioxygen [nucleus]

7. 4-oxo-retinoic acid transport, Nuclear
   4-oxo-retinoic acid [cytoplasm] ⇌ 4-oxo-retinoic acid [nucleus]

8. phosphatidylinositol 4,5-bisphosphate nuclear transport (diffusion)
   1-phosphatidyl-1D-myo-inositol 4,5-bisphosphate [cytoplasm] ⇌ 1-phosphatidyl-1D-myo-inositol 4,5-bisphosphate [nucleus]

9. phosphatidylinositol 4-phosphate nuclear transport (diffusion)
   1-phosphatidyl-1D-myo-inositol 4-phosphate(3-) [cytoplasm] ⇌ 1-phosphatidyl-1D-myo-inositol 4-phosphate(3-) [nucleus]

10. phosphate transport, nuclear
   phosphate [nucleus] ⇌ phosphate [cytoplasm]